SLIME pseudo reaction in an organism or community that the file does not name (part 1 of 2)
Subsystem of Model Exported from COBRA Toolbox (emilpaulitz/PCM), a genome-scale metabolic model of an organism or community that the file does not name. It holds 210 reactions.

1. SLIME reaction
   [GP0401] PG(18:1(9Z)/16:0), prokaryotic [chloroplastMembrane] → FA 16:0 chain [chloroplast] + FA 18:1(9Z) chain [chloroplast] + PG backbone [chloroplast]

2. SLIME reaction [lipid pseudoreaction - chain]
   FA 16:0 chain + FA 16:1(7Z) chain + FA 16:2(7Z,10Z) chain + FA 16:3(7Z,10Z,13Z) chain + FA 18:0 chain + FA 18:1(9Z) chain + FA 18:2(9Z,12Z) chain + FA 18:3(9Z,12Z,15Z) chain + Chlorophyll-a chain + Chlorophyll-b chain + Phytyl chain → Lipid chain  (chloroplast)

3. SLIME reaction [merge]
   Lipid backbone + Lipid chain → Lipid  (chloroplast)

4. SLIME reaction [lipid pseudoreaction - backbone]
   CDP-DG C34 backbone + Chlorophyll backbone + DG backbone + DGDG backbone + fatty acid backbone + LPA backbone + MGDG backbone + MGMG backbone + PA backbone + PC backbone + PG backbone + PGP backbone + SQDG backbone + TG backbone → Lipid backbone  (chloroplast)

5. SLIME reaction
   [GP0401] PG(18:1(9Z)/16:1(3E)), prokaryotic [chloroplastMembrane] → FA 16:1(7Z) chain [chloroplast] + FA 18:1(9Z) chain [chloroplast] + PG backbone [chloroplast]

6. SLIME reaction
   [GP0401] PG(18:2(9Z,12Z)/16:1(3E)), prokaryotic [chloroplastMembrane] → FA 16:1(7Z) chain [chloroplast] + FA 18:2(9Z,12Z) chain [chloroplast] + PG backbone [chloroplast]

7. SLIME reaction
   [GP0401] PG(18:3(9Z,12Z,15Z)/16:1(3E)), prokaryotic [chloroplastMembrane] → FA 16:1(7Z) chain [chloroplast] + FA 18:3(9Z,12Z,15Z) chain [chloroplast] + PG backbone [chloroplast]

8. SLIME reaction
   [GP0501] PGP(18:1(9Z)/16:0), prokaryotic [chloroplastMembrane] → FA 16:0 chain [chloroplast] + FA 18:1(9Z) chain [chloroplast] + PGP backbone [chloroplast]

9. SLIME reaction
   [GL0501] SQDG(16:0/18:2(9Z,12Z)), eukaryotic [chloroplastMembrane] → FA 16:0 chain [chloroplast] + FA 18:2(9Z,12Z) chain [chloroplast] + SQDG backbone [chloroplast]

10. SLIME reaction
   [GL0501] SQDG(16:0/18:3(9Z,12Z,15Z)), eukaryotic [chloroplastMembrane] → FA 16:0 chain [chloroplast] + FA 18:3(9Z,12Z,15Z) chain [chloroplast] + SQDG backbone [chloroplast]

11. SLIME reaction
   [GL0501] SQDG(18:1(9Z)/16:0), prokaryotic [chloroplastMembrane] → FA 16:0 chain [chloroplast] + FA 18:1(9Z) chain [chloroplast] + SQDG backbone [chloroplast]

12. SLIME reaction
   [GL0501] SQDG(18:2(9Z,12Z)/16:0), prokaryotic [chloroplastMembrane] → FA 16:0 chain [chloroplast] + FA 18:2(9Z,12Z) chain [chloroplast] + SQDG backbone [chloroplast]

13. SLIME reaction
   [GL0501] SQDG(18:3(9Z,12Z,15Z)/16:0), prokaryotic [chloroplastMembrane] → FA 16:0 chain [chloroplast] + FA 18:3(9Z,12Z,15Z) chain [chloroplast] + SQDG backbone [chloroplast]

14. SLIME reaction
   [GL0301] TG(16:0/16:0/16:0) [plastoglobuli] → 3 FA 16:0 chain [chloroplast] + TG backbone [chloroplast]

15. SLIME reaction
   TG backbone + TG backbone + TG backbone + TG backbone → TG backbone  (chloroplast)

16. SLIME reaction
   [GL0301] TG(16:0_16:0_16:1(7Z)) [plastoglobuli] → 2 FA 16:0 chain [chloroplast] + FA 16:1(7Z) chain [chloroplast] + TG backbone [chloroplast]

17. SLIME reaction
   [GL0301] TG(16:0_16:1(7Z)_16:1(7Z)) [plastoglobuli] → FA 16:0 chain [chloroplast] + 2 FA 16:1(7Z) chain [chloroplast] + TG backbone [chloroplast]

18. SLIME reaction
   [GL0301] TG(16:0/16:0/16:2(7Z,10Z)) [plastoglobuli] → 2 FA 16:0 chain [chloroplast] + FA 16:2(7Z,10Z) chain [chloroplast] + TG backbone [chloroplast]

19. SLIME reaction
   [GL0301] TG(16:0_16:1(7Z)_16:2(7Z,10Z)) [plastoglobuli] → FA 16:0 chain [chloroplast] + FA 16:1(7Z) chain [chloroplast] + FA 16:2(7Z,10Z) chain [chloroplast] + TG backbone [chloroplast]

20. SLIME reaction
   [GL0301] TG(16:1(7Z)/16:1(7Z)/16:1(7Z)) [plastoglobuli] → 3 FA 16:1(7Z) chain [chloroplast] + TG backbone [chloroplast]

21. SLIME reaction
   [GL0301] TG(16:0/16:0/16:3(7Z,10Z,13Z)) [plastoglobuli] → 2 FA 16:0 chain [chloroplast] + FA 16:3(7Z,10Z,13Z) chain [chloroplast] + TG backbone [chloroplast]

22. SLIME reaction
   [GL0301] TG(16:2(7Z,10Z)/16:2(7Z,10Z)/16:0) [plastoglobuli] → FA 16:0 chain [chloroplast] + 2 FA 16:2(7Z,10Z) chain [chloroplast] + TG backbone [chloroplast]

23. SLIME reaction
   [GL0301] TG(16:1(7Z)_16:1(7Z)_16:2(7Z,10Z)) [plastoglobuli] → 2 FA 16:1(7Z) chain [chloroplast] + FA 16:2(7Z,10Z) chain [chloroplast] + TG backbone [chloroplast]

24. SLIME reaction
   [GL0301] TG(16:1(7Z)/16:0/16:3(7Z,10Z,13Z)) [plastoglobuli] → FA 16:0 chain [chloroplast] + FA 16:1(7Z) chain [chloroplast] + FA 16:3(7Z,10Z,13Z) chain [chloroplast] + TG backbone [chloroplast]

25. SLIME reaction
   [GL0301] TG(16:2(7Z,10Z)/16:3(7Z,10Z,13Z)/16:0) [plastoglobuli] → FA 16:0 chain [chloroplast] + FA 16:2(7Z,10Z) chain [chloroplast] + FA 16:3(7Z,10Z,13Z) chain [chloroplast] + TG backbone [chloroplast]

26. SLIME reaction
   [GL0301] TG(16:1(7Z)_16:2(7Z,10Z)_16:2(7Z,10Z)) [plastoglobuli] → FA 16:1(7Z) chain [chloroplast] + 2 FA 16:2(7Z,10Z) chain [chloroplast] + TG backbone [chloroplast]

27. SLIME reaction
   [GL0301] TG(16:1(7Z)/16:1(7Z)/16:3(7Z,10Z,13Z)) [plastoglobuli] → 2 FA 16:1(7Z) chain [chloroplast] + FA 16:3(7Z,10Z,13Z) chain [chloroplast] + TG backbone [chloroplast]

28. SLIME reaction
   [GL0301] TG(16:1(7Z)_16:2(7Z,10Z)_16:3(7Z,10Z,13Z)) [plastoglobuli] → FA 16:1(7Z) chain [chloroplast] + FA 16:2(7Z,10Z) chain [chloroplast] + FA 16:3(7Z,10Z,13Z) chain [chloroplast] + TG backbone [chloroplast]

29. SLIME reaction
   [GL0301] TG(16:2(7Z,10Z)/16:2(7Z,10Z)/16:2(7Z,10Z)) [plastoglobuli] → 3 FA 16:2(7Z,10Z) chain [chloroplast] + TG backbone [chloroplast]

30. SLIME reaction
   [GL0301] TG(16:2(7Z,10Z)_16:2(7Z,10Z)_16:3(7Z,10Z,13Z)) [plastoglobuli] → 2 FA 16:2(7Z,10Z) chain [chloroplast] + FA 16:3(7Z,10Z,13Z) chain [chloroplast] + TG backbone [chloroplast]

31. SLIME reaction
   [GL0301] TG(16:2(7Z,10Z)/16:3(7Z,10Z,13Z)/16:3(7Z,10Z,13Z)) [plastoglobuli] → FA 16:2(7Z,10Z) chain [chloroplast] + 2 FA 16:3(7Z,10Z,13Z) chain [chloroplast] + TG backbone [chloroplast]

32. SLIME reaction
   [GL0301] TG(16:0/16:0/18:0) [plastoglobuli] → 2 FA 16:0 chain [chloroplast] + FA 18:0 chain [chloroplast] + TG backbone [chloroplast]

33. SLIME reaction
   [GL0301] TG(16:0_16:0_18:1(9Z)) [plastoglobuli] → 2 FA 16:0 chain [chloroplast] + FA 18:1(9Z) chain [chloroplast] + TG backbone [chloroplast]

34. SLIME reaction
   [GL0301] TG(16:1(7Z)/16:0/18:0) [plastoglobuli] → FA 16:0 chain [chloroplast] + FA 16:1(7Z) chain [chloroplast] + FA 18:0 chain [chloroplast] + TG backbone [chloroplast]

35. SLIME reaction
   [GL0301] TG(16:0_16:1(7Z)_18:1(9Z)) [plastoglobuli] → FA 16:0 chain [chloroplast] + FA 16:1(7Z) chain [chloroplast] + FA 18:1(9Z) chain [chloroplast] + TG backbone [chloroplast]

36. SLIME reaction
   [GL0301] TG(16:1(7Z)/16:1(7Z)/18:0) [plastoglobuli] → 2 FA 16:1(7Z) chain [chloroplast] + FA 18:0 chain [chloroplast] + TG backbone [chloroplast]

37. SLIME reaction
   [GL0301] TG(16:0/16:0/18:2(9Z,12Z)) [plastoglobuli] → 2 FA 16:0 chain [chloroplast] + FA 18:2(9Z,12Z) chain [chloroplast] + TG backbone [chloroplast]

38. SLIME reaction
   [GL0301] TG(16:0_16:0_18:3(9Z,12Z,15Z)) [plastoglobuli] → 2 FA 16:0 chain [chloroplast] + FA 18:3(9Z,12Z,15Z) chain [chloroplast] + TG backbone [chloroplast]

39. SLIME reaction
   [GL0301] TG(16:0_16:2(7Z,10Z)_18:1(9Z)) [plastoglobuli] → FA 16:0 chain [chloroplast] + FA 16:2(7Z,10Z) chain [chloroplast] + FA 18:1(9Z) chain [chloroplast] + TG backbone [chloroplast]

40. SLIME reaction
   [GL0301] TG(16:0_16:1(7Z)_18:2(9Z,12Z)) [plastoglobuli] → FA 16:0 chain [chloroplast] + FA 16:1(7Z) chain [chloroplast] + FA 18:2(9Z,12Z) chain [chloroplast] + TG backbone [chloroplast]

41. SLIME reaction
   [GL0301] TG(16:1(7Z)_16:1(7Z)_18:1(9Z)) [plastoglobuli] → 2 FA 16:1(7Z) chain [chloroplast] + FA 18:1(9Z) chain [chloroplast] + TG backbone [chloroplast]

42. SLIME reaction
   [GL0301] TG(16:1(7Z)/16:2(7Z,10Z)/18:0) [plastoglobuli] → FA 16:1(7Z) chain [chloroplast] + FA 16:2(7Z,10Z) chain [chloroplast] + FA 18:0 chain [chloroplast] + TG backbone [chloroplast]

43. SLIME reaction
   [GL0301] TG(18:2(9Z,12Z)/16:2(7Z,10Z)/16:0) [plastoglobuli] → FA 16:0 chain [chloroplast] + FA 16:2(7Z,10Z) chain [chloroplast] + FA 18:2(9Z,12Z) chain [chloroplast] + TG backbone [chloroplast]

44. SLIME reaction
   [GL0301] TG(16:0_16:1(7Z)_18:3(9Z,12Z,15Z)) [plastoglobuli] → FA 16:0 chain [chloroplast] + FA 16:1(7Z) chain [chloroplast] + FA 18:3(9Z,12Z,15Z) chain [chloroplast] + TG backbone [chloroplast]

45. SLIME reaction
   [GL0301] TG(16:1(7Z)_16:2(7Z,10Z)_18:1(9Z)) [plastoglobuli] → FA 16:1(7Z) chain [chloroplast] + FA 16:2(7Z,10Z) chain [chloroplast] + FA 18:1(9Z) chain [chloroplast] + TG backbone [chloroplast]

46. SLIME reaction
   [GL0301] TG(16:1(7Z)_16:1(7Z)_18:2(9Z,12Z)) [plastoglobuli] → 2 FA 16:1(7Z) chain [chloroplast] + FA 18:2(9Z,12Z) chain [chloroplast] + TG backbone [chloroplast]

47. SLIME reaction
   [GL0301] TG(18:1(9Z)/16:0/16:3(7Z,10Z,13Z)) [plastoglobuli] → FA 16:0 chain [chloroplast] + FA 16:3(7Z,10Z,13Z) chain [chloroplast] + FA 18:1(9Z) chain [chloroplast] + TG backbone [chloroplast]

48. SLIME reaction
   [GL0301] TG(16:2(7Z,10Z)/16:2(7Z,10Z)/18:0) [plastoglobuli] → 2 FA 16:2(7Z,10Z) chain [chloroplast] + FA 18:0 chain [chloroplast] + TG backbone [chloroplast]

49. SLIME reaction
   [GL0301] TG(18:2(9Z,12Z)/16:3(7Z,10Z,13Z)/16:0) [plastoglobuli] → FA 16:0 chain [chloroplast] + FA 16:3(7Z,10Z,13Z) chain [chloroplast] + FA 18:2(9Z,12Z) chain [chloroplast] + TG backbone [chloroplast]

50. SLIME reaction
   [GL0301] TG(16:0_16:2(7Z,10Z)_18:3(9Z,12Z,15Z)) [plastoglobuli] → FA 16:0 chain [chloroplast] + FA 16:2(7Z,10Z) chain [chloroplast] + FA 18:3(9Z,12Z,15Z) chain [chloroplast] + TG backbone [chloroplast]

51. SLIME reaction
   [GL0301] TG(16:1(7Z)_16:2(7Z,10Z)_18:2(9Z,12Z)) [plastoglobuli] → FA 16:1(7Z) chain [chloroplast] + FA 16:2(7Z,10Z) chain [chloroplast] + FA 18:2(9Z,12Z) chain [chloroplast] + TG backbone [chloroplast]

52. SLIME reaction
   [GL0301] TG(16:2(7Z,10Z)_16:2(7Z,10Z)_18:1(9Z)) [plastoglobuli] → 2 FA 16:2(7Z,10Z) chain [chloroplast] + FA 18:1(9Z) chain [chloroplast] + TG backbone [chloroplast]

53. SLIME reaction
   [GL0301] TG(18:1(9Z)/16:1(7Z)/16:3(7Z,10Z,13Z)) [plastoglobuli] → FA 16:1(7Z) chain [chloroplast] + FA 16:3(7Z,10Z,13Z) chain [chloroplast] + FA 18:1(9Z) chain [chloroplast] + TG backbone [chloroplast]

54. SLIME reaction
   [GL0301] TG(16:2(7Z,10Z)/16:3(7Z,10Z,13Z)/18:0) [plastoglobuli] → FA 16:2(7Z,10Z) chain [chloroplast] + FA 16:3(7Z,10Z,13Z) chain [chloroplast] + FA 18:0 chain [chloroplast] + TG backbone [chloroplast]

55. SLIME reaction
   [GL0301] TG(16:1(7Z)/16:1(7Z)/18:3(9Z,12Z,15Z)) [plastoglobuli] → 2 FA 16:1(7Z) chain [chloroplast] + FA 18:3(9Z,12Z,15Z) chain [chloroplast] + TG backbone [chloroplast]

56. SLIME reaction
   [GL0301] TG(16:0_16:3(7Z,10Z,13Z)_18:3(9Z,12Z,15Z)) [plastoglobuli] → FA 16:0 chain [chloroplast] + FA 16:3(7Z,10Z,13Z) chain [chloroplast] + FA 18:3(9Z,12Z,15Z) chain [chloroplast] + TG backbone [chloroplast]

57. SLIME reaction
   [GL0301] TG(16:1(7Z)_16:3(7Z,10Z,13Z)_18:2(9Z,12Z)) [plastoglobuli] → FA 16:1(7Z) chain [chloroplast] + FA 16:3(7Z,10Z,13Z) chain [chloroplast] + FA 18:2(9Z,12Z) chain [chloroplast] + TG backbone [chloroplast]

58. SLIME reaction
   [GL0301] TG(16:1(7Z)_16:2(7Z,10Z)_18:3(9Z,12Z,15Z)) [plastoglobuli] → FA 16:1(7Z) chain [chloroplast] + FA 16:2(7Z,10Z) chain [chloroplast] + FA 18:3(9Z,12Z,15Z) chain [chloroplast] + TG backbone [chloroplast]

59. SLIME reaction
   [GL0301] TG(16:2(7Z,10Z)_16:2(7Z,10Z)_18:2(9Z,12Z)) [plastoglobuli] → 2 FA 16:2(7Z,10Z) chain [chloroplast] + FA 18:2(9Z,12Z) chain [chloroplast] + TG backbone [chloroplast]

60. SLIME reaction
   [GL0301] TG(16:2(7Z,10Z)_16:3(7Z,10Z,13Z)_18:1(9Z)) [plastoglobuli] → FA 16:2(7Z,10Z) chain [chloroplast] + FA 16:3(7Z,10Z,13Z) chain [chloroplast] + FA 18:1(9Z) chain [chloroplast] + TG backbone [chloroplast]

61. SLIME reaction
   [GL0301] TG(18:3(9Z,12Z,15Z)/16:3(7Z,10Z,13Z)/16:1(7Z)) [plastoglobuli] → FA 16:1(7Z) chain [chloroplast] + FA 16:3(7Z,10Z,13Z) chain [chloroplast] + FA 18:3(9Z,12Z,15Z) chain [chloroplast] + TG backbone [chloroplast]

62. SLIME reaction
   [GL0301] TG(16:2(7Z,10Z)_16:3(7Z,10Z,13Z)_18:2(9Z,12Z)) [plastoglobuli] → FA 16:2(7Z,10Z) chain [chloroplast] + FA 16:3(7Z,10Z,13Z) chain [chloroplast] + FA 18:2(9Z,12Z) chain [chloroplast] + TG backbone [chloroplast]

63. SLIME reaction
   [GL0301] TG(16:2(7Z,10Z)_16:2(7Z,10Z)_18:3(9Z,12Z,15Z)) [plastoglobuli] → 2 FA 16:2(7Z,10Z) chain [chloroplast] + FA 18:3(9Z,12Z,15Z) chain [chloroplast] + TG backbone [chloroplast]

64. SLIME reaction
   [GL0301] TG(16:2(7Z,10Z)_16:3(7Z,10Z,13Z)_18:3(9Z,12Z,15Z)) [plastoglobuli] → FA 16:2(7Z,10Z) chain [chloroplast] + FA 16:3(7Z,10Z,13Z) chain [chloroplast] + FA 18:3(9Z,12Z,15Z) chain [chloroplast] + TG backbone [chloroplast]

65. SLIME reaction
   [GL0301] TG(18:2(9Z,12Z)/16:3(7Z,10Z,13Z)/16:3(7Z,10Z,13Z)) [plastoglobuli] → 2 FA 16:3(7Z,10Z,13Z) chain [chloroplast] + FA 18:2(9Z,12Z) chain [chloroplast] + TG backbone [chloroplast]

66. SLIME reaction
   [GL0301] TG(18:3(9Z,12Z,15Z)/16:3(7Z,10Z,13Z)/16:3(7Z,10Z,13Z)) [plastoglobuli] → 2 FA 16:3(7Z,10Z,13Z) chain [chloroplast] + FA 18:3(9Z,12Z,15Z) chain [chloroplast] + TG backbone [chloroplast]

67. SLIME reaction
   [GL0301] TG(18:1(9Z)/16:0/18:0) [plastoglobuli] → FA 16:0 chain [chloroplast] + FA 18:0 chain [chloroplast] + FA 18:1(9Z) chain [chloroplast] + TG backbone [chloroplast]

68. SLIME reaction
   [GL0301] TG(18:1(9Z)/16:1(7Z)/18:0) [plastoglobuli] → FA 16:1(7Z) chain [chloroplast] + FA 18:0 chain [chloroplast] + FA 18:1(9Z) chain [chloroplast] + TG backbone [chloroplast]

69. SLIME reaction
   [GL0301] TG(18:1(9Z)/16:0/18:1(9Z)) [plastoglobuli] → FA 16:0 chain [chloroplast] + 2 FA 18:1(9Z) chain [chloroplast] + TG backbone [chloroplast]

70. SLIME reaction
   [GL0301] TG(16:0_18:1(9Z)_18:2(9Z,12Z)) [plastoglobuli] → FA 16:0 chain [chloroplast] + FA 18:1(9Z) chain [chloroplast] + FA 18:2(9Z,12Z) chain [chloroplast] + TG backbone [chloroplast]

71. SLIME reaction
   [GL0301] TG(16:0/18:3(9Z,12Z,15Z)/18:0) [plastoglobuli] → FA 16:0 chain [chloroplast] + FA 18:0 chain [chloroplast] + FA 18:3(9Z,12Z,15Z) chain [chloroplast] + TG backbone [chloroplast]

72. SLIME reaction
   [GL0301] TG(18:1(9Z)/16:2(7Z,10Z)/18:0) [plastoglobuli] → FA 16:2(7Z,10Z) chain [chloroplast] + FA 18:0 chain [chloroplast] + FA 18:1(9Z) chain [chloroplast] + TG backbone [chloroplast]

73. SLIME reaction
   [GL0301] TG(18:2(9Z,12Z)/16:1(7Z)/18:0) [plastoglobuli] → FA 16:1(7Z) chain [chloroplast] + FA 18:0 chain [chloroplast] + FA 18:2(9Z,12Z) chain [chloroplast] + TG backbone [chloroplast]

74. SLIME reaction
   [GL0301] TG(18:1(9Z)/16:1(7Z)/18:1(9Z)) [plastoglobuli] → FA 16:1(7Z) chain [chloroplast] + 2 FA 18:1(9Z) chain [chloroplast] + TG backbone [chloroplast]

75. SLIME reaction
   [GL0301] TG(18:2(9Z,12Z)/18:2(9Z,12Z)/16:0) [plastoglobuli] → FA 16:0 chain [chloroplast] + 2 FA 18:2(9Z,12Z) chain [chloroplast] + TG backbone [chloroplast]

76. SLIME reaction
   [GL0301] TG(16:1(7Z)_18:1(9Z)_18:2(9Z,12Z)) [plastoglobuli] → FA 16:1(7Z) chain [chloroplast] + FA 18:1(9Z) chain [chloroplast] + FA 18:2(9Z,12Z) chain [chloroplast] + TG backbone [chloroplast]

77. SLIME reaction
   [GL0301] TG(18:2(9Z,12Z)/16:2(7Z,10Z)/18:0) [plastoglobuli] → FA 16:2(7Z,10Z) chain [chloroplast] + FA 18:0 chain [chloroplast] + FA 18:2(9Z,12Z) chain [chloroplast] + TG backbone [chloroplast]

78. SLIME reaction
   [GL0301] TG(16:0_18:1(9Z)_18:3(9Z,12Z,15Z)) [plastoglobuli] → FA 16:0 chain [chloroplast] + FA 18:1(9Z) chain [chloroplast] + FA 18:3(9Z,12Z,15Z) chain [chloroplast] + TG backbone [chloroplast]

79. SLIME reaction
   [GL0301] TG(18:1(9Z)/16:2(7Z,10Z)/18:1(9Z)) [plastoglobuli] → FA 16:2(7Z,10Z) chain [chloroplast] + 2 FA 18:1(9Z) chain [chloroplast] + TG backbone [chloroplast]

80. SLIME reaction
   [GL0301] TG(16:0_18:2(9Z,12Z)_18:3(9Z,12Z,15Z)) [plastoglobuli] → FA 16:0 chain [chloroplast] + FA 18:2(9Z,12Z) chain [chloroplast] + FA 18:3(9Z,12Z,15Z) chain [chloroplast] + TG backbone [chloroplast]

81. SLIME reaction
   [GL0301] TG(16:1(7Z)_18:2(9Z,12Z)_18:2(9Z,12Z)) [plastoglobuli] → FA 16:1(7Z) chain [chloroplast] + 2 FA 18:2(9Z,12Z) chain [chloroplast] + TG backbone [chloroplast]

82. SLIME reaction
   [GL0301] TG(16:2(7Z,10Z)_18:1(9Z)_18:2(9Z,12Z)) [plastoglobuli] → FA 16:2(7Z,10Z) chain [chloroplast] + FA 18:1(9Z) chain [chloroplast] + FA 18:2(9Z,12Z) chain [chloroplast] + TG backbone [chloroplast]

83. SLIME reaction
   [GL0301] TG(18:2(9Z,12Z)/16:3(7Z,10Z,13Z)/18:0) [plastoglobuli] → FA 16:3(7Z,10Z,13Z) chain [chloroplast] + FA 18:0 chain [chloroplast] + FA 18:2(9Z,12Z) chain [chloroplast] + TG backbone [chloroplast]

84. SLIME reaction
   [GL0301] TG(18:3(9Z,12Z,15Z)/16:2(7Z,10Z)/18:0) [plastoglobuli] → FA 16:2(7Z,10Z) chain [chloroplast] + FA 18:0 chain [chloroplast] + FA 18:3(9Z,12Z,15Z) chain [chloroplast] + TG backbone [chloroplast]

85. SLIME reaction
   [GL0301] TG(18:1(9Z)/16:1(7Z)/18:3(9Z,12Z,15Z)) [plastoglobuli] → FA 16:1(7Z) chain [chloroplast] + FA 18:1(9Z) chain [chloroplast] + FA 18:3(9Z,12Z,15Z) chain [chloroplast] + TG backbone [chloroplast]

86. SLIME reaction
   [GL0301] TG(16:0_18:3(9Z,12Z,15Z)_18:3(9Z,12Z,15Z)) [plastoglobuli] → FA 16:0 chain [chloroplast] + 2 FA 18:3(9Z,12Z,15Z) chain [chloroplast] + TG backbone [chloroplast]

87. SLIME reaction
   [GL0301] TG(16:1(7Z)_18:2(9Z,12Z)_18:3(9Z,12Z,15Z)) [plastoglobuli] → FA 16:1(7Z) chain [chloroplast] + FA 18:2(9Z,12Z) chain [chloroplast] + FA 18:3(9Z,12Z,15Z) chain [chloroplast] + TG backbone [chloroplast]

88. SLIME reaction
   [GL0301] TG(16:2(7Z,10Z)_18:2(9Z,12Z)_18:2(9Z,12Z)) [plastoglobuli] → FA 16:2(7Z,10Z) chain [chloroplast] + 2 FA 18:2(9Z,12Z) chain [chloroplast] + TG backbone [chloroplast]

89. SLIME reaction
   [GL0301] TG(16:3(7Z,10Z,13Z)_18:1(9Z)_18:2(9Z,12Z)) [plastoglobuli] → FA 16:3(7Z,10Z,13Z) chain [chloroplast] + FA 18:1(9Z) chain [chloroplast] + FA 18:2(9Z,12Z) chain [chloroplast] + TG backbone [chloroplast]

90. SLIME reaction
   [GL0301] TG(18:3(9Z,12Z,15Z)/16:3(7Z,10Z,13Z)/18:0) [plastoglobuli] → FA 16:3(7Z,10Z,13Z) chain [chloroplast] + FA 18:0 chain [chloroplast] + FA 18:3(9Z,12Z,15Z) chain [chloroplast] + TG backbone [chloroplast]

91. SLIME reaction
   [GL0301] TG(16:2(7Z,10Z)_18:1(9Z)_18:3(9Z,12Z,15Z)) [plastoglobuli] → FA 16:2(7Z,10Z) chain [chloroplast] + FA 18:1(9Z) chain [chloroplast] + FA 18:3(9Z,12Z,15Z) chain [chloroplast] + TG backbone [chloroplast]

92. SLIME reaction
   [GL0301] TG(18:3(9Z,12Z,15Z)/18:3(9Z,12Z,15Z)/16:1(7Z)) [plastoglobuli] → FA 16:1(7Z) chain [chloroplast] + 2 FA 18:3(9Z,12Z,15Z) chain [chloroplast] + TG backbone [chloroplast]

93. SLIME reaction
   [GL0301] TG(16:2(7Z,10Z)_18:2(9Z,12Z)_18:3(9Z,12Z,15Z)) [plastoglobuli] → FA 16:2(7Z,10Z) chain [chloroplast] + FA 18:2(9Z,12Z) chain [chloroplast] + FA 18:3(9Z,12Z,15Z) chain [chloroplast] + TG backbone [chloroplast]

94. SLIME reaction
   [GL0301] TG(16:3(7Z,10Z,13Z)_18:2(9Z,12Z)_18:2(9Z,12Z)) [plastoglobuli] → FA 16:3(7Z,10Z,13Z) chain [chloroplast] + 2 FA 18:2(9Z,12Z) chain [chloroplast] + TG backbone [chloroplast]

95. SLIME reaction
   [GL0301] TG(18:3(9Z,12Z,15Z)/16:3(7Z,10Z,13Z)/18:1(9Z)) [plastoglobuli] → FA 16:3(7Z,10Z,13Z) chain [chloroplast] + FA 18:1(9Z) chain [chloroplast] + FA 18:3(9Z,12Z,15Z) chain [chloroplast] + TG backbone [chloroplast]

96. SLIME reaction
   [GL0301] TG(16:2(7Z,10Z)_18:3(9Z,12Z,15Z)_18:3(9Z,12Z,15Z)) [plastoglobuli] → FA 16:2(7Z,10Z) chain [chloroplast] + 2 FA 18:3(9Z,12Z,15Z) chain [chloroplast] + TG backbone [chloroplast]

97. SLIME reaction
   [GL0301] TG(16:3(7Z,10Z,13Z)_18:2(9Z,12Z)_18:3(9Z,12Z,15Z)) [plastoglobuli] → FA 16:3(7Z,10Z,13Z) chain [chloroplast] + FA 18:2(9Z,12Z) chain [chloroplast] + FA 18:3(9Z,12Z,15Z) chain [chloroplast] + TG backbone [chloroplast]

98. SLIME reaction
   [GL0301] TG(16:3(7Z,10Z,13Z)_18:3(9Z,12Z,15Z)_18:3(9Z,12Z,15Z)) [plastoglobuli] → FA 16:3(7Z,10Z,13Z) chain [chloroplast] + 2 FA 18:3(9Z,12Z,15Z) chain [chloroplast] + TG backbone [chloroplast]